One subsystem of Skeletal Muscle ['T3(81427)'] (ACabbia/tissueModels-distance), a genome-scale metabolic model of an organism or community that the file does not name: 436 reactions and 64 genes (part 2 of 3).
The model file names no subsystems; reactions are grouped by the subsystem or pathway that their identifiers have in BiGG, VMH, KEGG or MetaCyc, so a group may be only a fragment of its pathway.

165. isomerization(C12:2)m
   4 H+ + (3Z,6Z)-dodecadienoyl-CoA(4-) => 2,6-dodecadienoylcoa  (mitochondrion)
   Genes: HGNC:2703

166. fatty acid beta oxidation(C12:2-->C10:1)m
   2,6-dodecadienoylcoa + coenzyme A(4-) + H2O + NAD(1-) => acetyl-CoA(4-) + cis-dec-4-enoyl-CoA + H+ + NADH(2-)  (mitochondrion)
   Genes: HGNC:3151 and HGNC:4799 and HGNC:83

167. RE3626
   cis-dec-4-enoyl-CoA + dioxygen => (2-trans,4-cis)-deca-2,4-dienoyl-CoA + hydrogen peroxide  (mitochondrion)

168. reduction(C10:2-->C10:1)m
   (2-trans,4-cis)-deca-2,4-dienoyl-CoA + NADPH(4-) => trans-dec-3-enoyl-CoA(4-) + 3 H+ + NADP(3-)  (mitochondrion)
   Genes: HGNC:2753

169. fatty acid beta oxidation(C10:1-->C10:2)m
   cis-dec-4-enoyl-CoA + FAD => (2-trans,4-cis)-deca-2,4-dienoyl-CoA + FADH2(2-)  (mitochondrion)
   Genes: HGNC:119 or HGNC:89

170. isomerization trans(C12:2)m
   4 H+ + (3Z,6Z)-dodecadienoyl-CoA(4-) => (2-trans,6-cis)-dodeca-2,6-dienoyl-CoA  (mitochondrion)
   Genes: HGNC:2703

171. Beta oxidation of long chain fatty acid
   coenzyme A(4-) + FAD + H2O + gamma-linolenoyl-CoA(4-) + NAD(1-) => acetyl-CoA(4-) + C16:3 fatty acyl-coa, derived from C18:3 + FADH2(2-) + H+ + NADH(2-)  (mitochondrion)
   Genes: (HGNC:21497 and HGNC:4801 and HGNC:4803) or (HGNC:4801 and HGNC:4803 and HGNC:88) or (HGNC:4801 and HGNC:4803 and HGNC:89) or (HGNC:4801 and HGNC:4803 and HGNC:92)

172. Beta oxidation of long chain fatty acid
   C16:3 fatty acyl-coa, derived from C18:3 + coenzyme A(4-) + FAD + H2O + NAD(1-) + NADPH(4-) => acetyl-CoA(4-) + C14:2 fatty acyl-coa, derived from C18:3 + FADH2(2-) + NADH(2-) + NADP(3-)  (mitochondrion)
   Genes: (HGNC:14601 and HGNC:21497 and HGNC:2753 and HGNC:4801 and HGNC:4803) or (HGNC:14601 and HGNC:2753 and HGNC:4801 and HGNC:4803 and HGNC:88) or (HGNC:14601 and HGNC:2753 and HGNC:4801 and HGNC:4803 and HGNC:89) or (HGNC:14601 and HGNC:2753 and HGNC:4801 and HGNC:4803 and HGNC:92) or (HGNC:21497 and HGNC:2703 and HGNC:2753 and HGNC:4801 and HGNC:4803) or (HGNC:2703 and HGNC:2753 and HGNC:4801 and HGNC:4803 and HGNC:88) or (HGNC:2703 and HGNC:2753 and HGNC:4801 and HGNC:4803 and HGNC:89) or (HGNC:2703 and HGNC:2753 and HGNC:4801 and HGNC:4803 and HGNC:92)

173. Beta oxidation of long chain fatty acid
   C14:2 fatty acyl-coa, derived from C18:3 + coenzyme A(4-) + FAD + H2O + NAD(1-) => acetyl-CoA(4-) + C12:2 fatty acyl-coa, derived from C18:3 + FADH2(2-) + H+ + NADH(2-)  (mitochondrion)
   Genes: (HGNC:21497 and HGNC:4801 and HGNC:4803) or (HGNC:4801 and HGNC:4803 and HGNC:88) or (HGNC:4801 and HGNC:4803 and HGNC:89) or (HGNC:4801 and HGNC:4803 and HGNC:92)

174. Beta oxidation of long chain fatty acid
   C12:2 fatty acyl-coa, derived from C18:3 + coenzyme A(4-) + H2O + NAD(1-) => acetyl-CoA(4-) + cis-dec-4-enoyl-CoA + H+ + NADH(2-)  (mitochondrion)
   Genes: (HGNC:14601 and HGNC:4801 and HGNC:4803) or (HGNC:2703 and HGNC:4801 and HGNC:4803)

175. Beta oxidation of fatty acid
   cis-dec-4-enoyl-CoA + coenzyme A(4-) + FAD + H2O + NAD(1-) + NADPH(4-) => acetyl-CoA(4-) + FADH2(2-) + NADH(2-) + NADP(3-) + octanoyl-CoA(4-)  (mitochondrion)
   Genes: (HGNC:14601 and HGNC:2753 and HGNC:4801 and HGNC:4803 and HGNC:88) or (HGNC:14601 and HGNC:2753 and HGNC:4801 and HGNC:4803 and HGNC:89) or (HGNC:14601 and HGNC:2753 and HGNC:4801 and HGNC:4803 and HGNC:92) or (HGNC:2703 and HGNC:2753 and HGNC:4801 and HGNC:4803 and HGNC:88) or (HGNC:2703 and HGNC:2753 and HGNC:4801 and HGNC:4803 and HGNC:89) or (HGNC:2703 and HGNC:2753 and HGNC:4801 and HGNC:4803 and HGNC:92)

176. Beta oxidation of fatty acid
   coenzyme A(4-) + H2O + NAD(1-) + (5Z,8Z,11Z,14Z,17Z)-icosapentaenoyl-CoA(4-) => acetyl-CoA(4-) + H+ + NADH(2-) + (6Z,9Z,12Z,15Z)-octadecatetraenoyl-CoA(4-)  (mitochondrion)
   Genes: HGNC:89 or HGNC:90

177. fatty acid beta oxidation(C18:4-->C16:4)m
   coenzyme A(4-) + FAD + H2O + NAD(1-) + (6Z,9Z,12Z,15Z)-octadecatetraenoyl-CoA(4-) => 4,7,10,13-hexadecatetraenoylcoa + acetyl-CoA(4-) + FADH2(2-) + H+ + NADH(2-)  (mitochondrion)
   Genes: HGNC:4801 and HGNC:4803 and HGNC:92

178. fatty acid beta oxidation(C16:4-->C16:5)m
   4,7,10,13-hexadecatetraenoylcoa + FAD => FADH2(2-) + 2,4,7,10,13-hexadecapentenoylcoa  (mitochondrion)
   Genes: HGNC:92

179. fatty acid beta oxidation (C16:5-->C16:4)m
   H+ + 2,4,7,10,13-hexadecapentenoylcoa + NADPH(4-) => 3,7,10,13-hexadecatetraenoylcoa + NADP(3-)  (mitochondrion)
   Genes: HGNC:2753

180. isomerization(C16:4)m
   3,7,10,13-hexadecatetraenoylcoa => 2,7,10,13-hexadecatetraenoylcoa  (mitochondrion)
   Genes: HGNC:2703

181. fatty acid beta oxidation(C16:4-->C14:3)m
   2,7,10,13-hexadecatetraenoylcoa + coenzyme A(4-) + H2O + NAD(1-) => 5,8,11-tetradecatrienoylcoa + acetyl-CoA(4-) + H+ + NADH(2-)  (mitochondrion)
   Genes: HGNC:4801 and HGNC:4803

182. fatty acid beta oxidation(C14:3-->C12:3)m
   5,8,11-tetradecatrienoylcoa + coenzyme A(4-) + FAD + H2O + NAD(1-) => 3,6,9-dodecatrienoylcoa + acetyl-CoA(4-) + FADH2(2-) + H+ + NADH(2-)  (mitochondrion)
   Genes: HGNC:4801 and HGNC:4803 and HGNC:92

183. isomerization(C12:3)m
   3,6,9-dodecatrienoylcoa => 2,6,9-dodecatrienoylcoa  (mitochondrion)
   Genes: HGNC:2703

184. fatty acid beta oxidation(C12:3-->C10:2)m
   2,6,9-dodecatrienoylcoa + coenzyme A(4-) + H2O + NAD(1-) => acetyl-CoA(4-) + 4,7-decadienoylcoa + H+ + NADH(2-)  (mitochondrion)
   Genes: HGNC:3151 and HGNC:4799 and HGNC:83

185. fatty acid beta oxidation(C10:2-->C10:3)m
   4,7-decadienoylcoa + FAD => 2,4,7-decatrienoylcoa + FADH2(2-)  (mitochondrion)
   Genes: HGNC:89

186. fatty acid beta oxidation(C10:3-->C10:2)m
   2,4,7-decatrienoylcoa + H+ + NADPH(4-) => 3,7-decadienoylcoa + NADP(3-)  (mitochondrion)
   Genes: HGNC:2753

187. isomerization(C10:2)m
   3,7-decadienoylcoa => 2,7-decadienoylcoa  (mitochondrion)
   Genes: HGNC:2703

188. fatty acid beta oxidation(C10:2-->C8:1)m
   2,7-decadienoylcoa + coenzyme A(4-) + H2O + NAD(1-) => acetyl-CoA(4-) + H+ + NADH(2-) + 5-octenoylcoa  (mitochondrion)
   Genes: HGNC:3151 and HGNC:4799 and HGNC:83

189. fatty acid beta oxidation(C8:1-->C6:1)m
   coenzyme A(4-) + FAD + H2O + NAD(1-) + 5-octenoylcoa => acetyl-CoA(4-) + FADH2(2-) + H+ + 3-hexenoylcoa + NADH(2-)  (mitochondrion)
   Genes: HGNC:3151 and HGNC:4799 and HGNC:83 and HGNC:89

190. isomerization(C6:1)m
   4 H+ + 3-hexenoylcoa => trans-hex-2-enoyl-CoA  (mitochondrion)
   Genes: HGNC:2703

191. fatty acid beta oxidation(C6:1-->C4:0)m
   coenzyme A(4-) + H2O + trans-hex-2-enoyl-CoA + NAD(1-) => acetyl-CoA(4-) + butyryl-CoA(4-) + 5 H+ + NADH(2-)  (mitochondrion)
   Genes: HGNC:3151 and HGNC:4799 and HGNC:83

192. Beta oxidation of fatty acid
   coenzyme A(4-) + FAD + H2O + NAD(1-) + (6Z,9Z,12Z,15Z)-octadecatetraenoyl-CoA(4-) => acetyl-CoA(4-) + C16:4 fatty acyl-coa, derived from C18:4 + FADH2(2-) + H+ + NADH(2-)  (mitochondrion)
   Genes: (HGNC:21497 and HGNC:4801 and HGNC:4803) or (HGNC:4801 and HGNC:4803 and HGNC:88) or (HGNC:4801 and HGNC:4803 and HGNC:89) or (HGNC:4801 and HGNC:4803 and HGNC:92)

193. Beta oxidation of fatty acid
   C16:4 fatty acyl-coa, derived from C18:4 + coenzyme A(4-) + FAD + H2O + NAD(1-) + NADPH(4-) => acetyl-CoA(4-) + C14:3 fatty acyl-coa, derived from C18:3 + FADH2(2-) + NADH(2-) + NADP(3-)  (mitochondrion)
   Genes: (HGNC:14601 and HGNC:21497 and HGNC:2753 and HGNC:4801 and HGNC:4803) or (HGNC:14601 and HGNC:2753 and HGNC:4801 and HGNC:4803 and HGNC:88) or (HGNC:14601 and HGNC:2753 and HGNC:4801 and HGNC:4803 and HGNC:89) or (HGNC:14601 and HGNC:2753 and HGNC:4801 and HGNC:4803 and HGNC:92) or (HGNC:21497 and HGNC:2703 and HGNC:2753 and HGNC:4801 and HGNC:4803) or (HGNC:2703 and HGNC:2753 and HGNC:4801 and HGNC:4803 and HGNC:88) or (HGNC:2703 and HGNC:2753 and HGNC:4801 and HGNC:4803 and HGNC:89) or (HGNC:2703 and HGNC:2753 and HGNC:4801 and HGNC:4803 and HGNC:92)

194. Beta oxidation of fatty acid
   C14:3 fatty acyl-coa, derived from C18:3 + coenzyme A(4-) + FAD + H2O + NAD(1-) => acetyl-CoA(4-) + C12:3 fatty acyl-coa, derived from C18:3 + FADH2(2-) + H+ + NADH(2-)  (mitochondrion)
   Genes: (HGNC:21497 and HGNC:4801 and HGNC:4803) or (HGNC:4801 and HGNC:4803 and HGNC:88) or (HGNC:4801 and HGNC:4803 and HGNC:89) or (HGNC:4801 and HGNC:4803 and HGNC:92)

195. Beta oxidation of fatty acid
   C12:3 fatty acyl-coa, derived from C18:3 + coenzyme A(4-) + H2O + NAD(1-) => acetyl-CoA(4-) + C10:2 fatty acyl-coa, derived from C18:3 + H+ + NADH(2-)  (mitochondrion)
   Genes: (HGNC:14601 and HGNC:4801 and HGNC:4803) or (HGNC:2703 and HGNC:4801 and HGNC:4803)

196. Beta oxidation of fatty acid
   C10:2 fatty acyl-coa, derived from C18:3 + coenzyme A(4-) + FAD + H2O + NAD(1-) + NADPH(4-) => acetyl-CoA(4-) + cis-3-octenoyl-CoA(4-) + FADH2(2-) + NADH(2-) + NADP(3-)  (mitochondrion)
   Genes: (HGNC:14601 and HGNC:2753 and HGNC:4801 and HGNC:4803 and HGNC:88) or (HGNC:14601 and HGNC:2753 and HGNC:4801 and HGNC:4803 and HGNC:89) or (HGNC:14601 and HGNC:2753 and HGNC:4801 and HGNC:4803 and HGNC:92) or (HGNC:2703 and HGNC:2753 and HGNC:4801 and HGNC:4803 and HGNC:88) or (HGNC:2703 and HGNC:2753 and HGNC:4801 and HGNC:4803 and HGNC:89) or (HGNC:2703 and HGNC:2753 and HGNC:4801 and HGNC:4803 and HGNC:92)

197. Beta oxidation of fatty acid
   cis-3-octenoyl-CoA(4-) + coenzyme A(4-) + FAD + H2O + NAD(1-) => acetyl-CoA(4-) + (Z)-hex-3-enoyl-CoA(4-) + FADH2(2-) + H+ + NADH(2-)  (mitochondrion)
   Genes: (HGNC:4801 and HGNC:4803 and HGNC:88) or (HGNC:4801 and HGNC:4803 and HGNC:89)

198. Beta oxidation of fatty acid
   (Z)-hex-3-enoyl-CoA(4-) + coenzyme A(4-) + H2O + NAD(1-) => acetyl-CoA(4-) + butyryl-CoA(4-) + H+ + NADH(2-)  (mitochondrion)
   Genes: (HGNC:14601 and HGNC:4801 and HGNC:4803) or (HGNC:2703 and HGNC:4801 and HGNC:4803)

199. Beta oxidation of long chain fatty acid
   (7Z,10Z,13Z,16Z)-docosatetraenoyl-CoA(4-) + coenzyme A(4-) + FAD + H2O + NAD(1-) => acetyl-CoA(4-) + arachidonoyl-CoA(4-) + FADH2(2-) + H+ + NADH(2-)  (mitochondrion)
   Genes: (HGNC:21497 and HGNC:4801 and HGNC:4803) or (HGNC:30211 and HGNC:4801 and HGNC:4803) or (HGNC:4801 and HGNC:4803 and HGNC:88) or (HGNC:4801 and HGNC:4803 and HGNC:92)

200. Beta oxidation of long chain fatty acid
   arachidonoyl-CoA(4-) + coenzyme A(4-) + FAD + H2O + NAD(1-) => acetyl-CoA(4-) + C18:4 fatty acyl-coa + FADH2(2-) + H+ + NADH(2-)  (mitochondrion)
   Genes: (HGNC:21497 and HGNC:4801 and HGNC:4803) or (HGNC:30211 and HGNC:4801 and HGNC:4803) or (HGNC:4801 and HGNC:4803 and HGNC:88) or (HGNC:4801 and HGNC:4803 and HGNC:92)

201. Beta oxidation of long chain fatty acid
   C18:4 fatty acyl-coa + coenzyme A(4-) + H2O + NAD(1-) => acetyl-CoA(4-) + C16:3 fatty acyl-coa, derived from C18:3 + H+ + NADH(2-)  (mitochondrion)
   Genes: (HGNC:14601 and HGNC:4801 and HGNC:4803) or (HGNC:2703 and HGNC:4801 and HGNC:4803)

202. Beta oxidation of fatty acid
   2 coenzyme A(4-) + docosa-4,7,10,13,16-pentaenoyl coenzyme A + 2 H2O + 2 NAD(1-) => 2 acetyl-CoA(4-) + 2 H+ + gamma-linolenoyl-CoA(4-) + 2 NADH(2-)  (mitochondrion)
   Genes: HGNC:89 or HGNC:90

203. Beta oxidation of long chain fatty acid
   coenzyme A(4-) + docosa-4,7,10,13,16-pentaenoyl coenzyme A + H2O + NAD(1-) + dioxygen => acetyl-CoA(4-) + hydrogen peroxide + H+ + NADH(2-) + (5Z,8Z,11Z,14Z,17Z)-icosapentaenoyl-CoA(4-)  (mitochondrion)
   Genes: HGNC:89 or HGNC:90

204. fatty acid beta oxidation(C20:5-->C18:5)m
   coenzyme A(4-) + FAD + H2O + NAD(1-) + (5Z,8Z,11Z,14Z,17Z)-icosapentaenoyl-CoA(4-) => 3,6,9,12,15-octadecapentenoylcoa + acetyl-CoA(4-) + FADH2(2-) + H+ + NADH(2-)  (mitochondrion)
   Genes: HGNC:4801 and HGNC:4803 and HGNC:92

205. isomerization(C18:5)m
   3,6,9,12,15-octadecapentenoylcoa => 2,6,9,12,15-octadecapentenoylcoa  (mitochondrion)
   Genes: HGNC:2703

206. fatty acid beta oxidation(C18:5-->C16:4)m
   2,6,9,12,15-octadecapentenoylcoa + coenzyme A(4-) + H2O + NAD(1-) => 4,7,10,13-hexadecatetraenoylcoa + acetyl-CoA(4-) + H+ + NADH(2-)  (mitochondrion)
   Genes: HGNC:4801 and HGNC:4803 and HGNC:92

207. Beta oxidation of fatty acid
   coenzyme A(4-) + FAD + H2O + NAD(1-) + (5Z,8Z,11Z,14Z,17Z)-icosapentaenoyl-CoA(4-) => acetyl-CoA(4-) + C18:5 fatty acyl-coa, derived from C20:5 + FADH2(2-) + H+ + NADH(2-)  (mitochondrion)
   Genes: (HGNC:21497 and HGNC:4801 and HGNC:4803) or (HGNC:30211 and HGNC:4801 and HGNC:4803) or (HGNC:4801 and HGNC:4803 and HGNC:88) or (HGNC:4801 and HGNC:4803 and HGNC:92)

208. Beta oxidation of fatty acid
   C18:5 fatty acyl-coa, derived from C20:5 + coenzyme A(4-) + H2O + NAD(1-) => acetyl-CoA(4-) + C16:4 fatty acyl-coa, derived from C18:4 + H+ + NADH(2-)  (mitochondrion)
   Genes: (HGNC:14601 and HGNC:4801 and HGNC:4803) or (HGNC:2703 and HGNC:4801 and HGNC:4803)

209. Beta oxidation of long chain fatty acid
   docosahexaenoyl-CoA(4-) + coenzyme A(4-) + FAD + H2O + NAD(1-) + NADPH(4-) => acetyl-CoA(4-) + FADH2(2-) + NADH(2-) + NADP(3-) + (5Z,8Z,11Z,14Z,17Z)-icosapentaenoyl-CoA(4-)  (mitochondrion)
   Genes: (HGNC:14601 and HGNC:21497 and HGNC:2753 and HGNC:4801 and HGNC:4803) or (HGNC:14601 and HGNC:2753 and HGNC:30211 and HGNC:4801 and HGNC:4803) or (HGNC:14601 and HGNC:2753 and HGNC:4801 and HGNC:4803 and HGNC:88) or (HGNC:14601 and HGNC:2753 and HGNC:4801 and HGNC:4803 and HGNC:92) or (HGNC:21497 and HGNC:2703 and HGNC:2753 and HGNC:4801 and HGNC:4803) or (HGNC:2703 and HGNC:2753 and HGNC:30211 and HGNC:4801 and HGNC:4803) or (HGNC:2703 and HGNC:2753 and HGNC:4801 and HGNC:4803 and HGNC:88) or (HGNC:2703 and HGNC:2753 and HGNC:4801 and HGNC:4803 and HGNC:92)

210. Octanoyl-CoA:L-carnitine O-octanoyltransferase EC:2.3.1.137
   O-octanoyl-L-carnitine + coenzyme A(4-) => (R)-carnitine + octanoyl-CoA(4-)  (mitochondrion)

211. Hexanoyl-CoA:acetyl-CoA C-acyltransferase Fatty acid elongation in mitochondria / Fatty acid metabolism EC:2.3.1.16
   3-oxooctanoyl-CoA + coenzyme A(4-) => acetyl-CoA(4-) + 4 H+ + hexanoyl-CoA(4-)  (mitochondrion)
   Genes: (HGNC:4803 and HGNC:82) or (HGNC:4803 and HGNC:83)

212. hexanoyl(n-C6:0)-CoA transport
   hexanoyl-CoA(4-) [mitochondrion] => hexanoyl-CoA(4-) [cytoplasm]
   Genes: HGNC:2690

213. Beta oxidation of med/long chain fatty acid
   coenzyme A(4-) + FAD + H2O + hexanoyl-CoA(4-) + NAD(1-) => acetyl-CoA(4-) + butyryl-CoA(4-) + FADH2(2-) + H+ + NADH(2-)  (mitochondrion)
   Genes: (HGNC:4801 and HGNC:4803 and HGNC:88) or (HGNC:4801 and HGNC:4803 and HGNC:89) or (HGNC:4801 and HGNC:4803 and HGNC:90) or (HGNC:4801 and HGNC:4803 and HGNC:91)

214. fatty acid beta oxidation(C11-->C9)m
   coenzyme A(4-) + FAD + H2O + 3 H+ + NAD(1-) + undecanoylcoa => acetyl-CoA(4-) + FADH2(2-) + NADH(2-) + nonanoyl-CoA  (mitochondrion)
   Genes: HGNC:3151 and HGNC:4799 and HGNC:83 and HGNC:89

215. fatty acid beta oxidation(C9-->C7)m
   coenzyme A(4-) + FAD + H2O + NAD(1-) + nonanoyl-CoA => acetyl-CoA(4-) + FADH2(2-) + H+ + heptanoyl-CoA + NADH(2-)  (mitochondrion)
   Genes: HGNC:3151 and HGNC:4799 and HGNC:83 and HGNC:89

216. fatty acid beta oxidation(C7-->C5)m
   coenzyme A(4-) + FAD + H2O + heptanoyl-CoA + NAD(1-) => acetyl-CoA(4-) + FADH2(2-) + H+ + NADH(2-) + pentanoyl-CoA  (mitochondrion)
   Genes: HGNC:3151 and HGNC:4799 and HGNC:83 and HGNC:89

217. fatty acid beta oxidation(C5-->C3)m
   coenzyme A(4-) + FAD + H2O + NAD(1-) + pentanoyl-CoA => acetyl-CoA(4-) + FADH2(2-) + 5 H+ + NADH(2-) + propionyl-CoA(4-)  (mitochondrion)
   Genes: HGNC:3151 and HGNC:4799 and HGNC:83 and HGNC:90

218. fatty acid beta oxidation(C12:1-->C10:1)m
   coenzyme A(4-) + 5-dodecenoylcoa + FAD + H2O + NAD(1-) => acetyl-CoA(4-) + trans-dec-3-enoyl-CoA(4-) + FADH2(2-) + H+ + NADH(2-)  (mitochondrion)
   Genes: HGNC:3151 and HGNC:4799 and HGNC:83 and HGNC:89

219. fatty acid beta oxidation(C13-->C11)m
   coenzyme A(4-) + FAD + H2O + NAD(1-) + tridecanoylcoa => acetyl-CoA(4-) + FADH2(2-) + H+ + NADH(2-) + undecanoylcoa  (mitochondrion)
   Genes: HGNC:4801 and HGNC:4803 and HGNC:92

220. fatty acid beta oxidation(C14:1-->C12:1)m
   coenzyme A(4-) + FAD + H2O + NAD(1-) + 7-tetradecenoylcoa => acetyl-CoA(4-) + 5-dodecenoylcoa + FADH2(2-) + H+ + NADH(2-)  (mitochondrion)
   Genes: HGNC:4801 and HGNC:4803 and HGNC:92

221. fatty acid beta oxidation(C15-->C13)m
   coenzyme A(4-) + FAD + H2O + NAD(1-) + pentadecanoyl Coenzyme A => acetyl-CoA(4-) + FADH2(2-) + H+ + NADH(2-) + tridecanoylcoa  (mitochondrion)
   Genes: HGNC:4801 and HGNC:4803 and HGNC:92

222. fatty acid beta oxidation(C16:2-->C14:2)m
   coenzyme A(4-) + FAD + H2O + 7,10-hexadecadienoylcoa + NAD(1-) => acetyl-CoA(4-) + FADH2(2-) + H+ + NADH(2-) + (3E,5Z)-tetradecadienoyl-CoA(4-)  (mitochondrion)
   Genes: HGNC:4801 and HGNC:4803 and HGNC:92

223. fatty acid beta oxidation(C16:3-->C14:3)m
   coenzyme A(4-) + FAD + H2O + 7,10,13-hexadecatrienoylcoa + NAD(1-) => 5,8,11-tetradecatrienoylcoa + acetyl-CoA(4-) + FADH2(2-) + H+ + NADH(2-)  (mitochondrion)
   Genes: HGNC:4801 and HGNC:4803 and HGNC:92

224. fatty acid beta oxidation(C18:2-->C16:2)m
   coenzyme A(4-) + FAD + H2O + linoleoyl-CoA + NAD(1-) => acetyl-CoA(4-) + FADH2(2-) + H+ + 7,10-hexadecadienoylcoa + NADH(2-)  (mitochondrion)
   Genes: HGNC:4801 and HGNC:4803 and HGNC:92

225. fatty acid beta oxidation(C18:3-->C16:3)m
   coenzyme A(4-) + FAD + H2O + alpha-linolenoyl-CoA + NAD(1-) => acetyl-CoA(4-) + FADH2(2-) + H+ + 7,10,13-hexadecatrienoylcoa + NADH(2-)  (mitochondrion)
   Genes: HGNC:4801 and HGNC:4803 and HGNC:92

226. fatty acid beta oxidation (C18:4-->C16:3)m
   2,6,9,12-octadecatetraenoylcoa + coenzyme A(4-) + H2O + NAD(1-) => 4,7,10-hexadecatrienoylcoa + acetyl-CoA(4-) + H+ + NADH(2-)  (mitochondrion)
   Genes: HGNC:4801 and HGNC:4803

227. fatty acid beta oxidation(C20:4-->C18:4)m
   coenzyme A(4-) + 5,8,11,14-eicosatetraenoylcoa + FAD + H2O + NAD(1-) => 3,6,9,12-octadecatetraenoylcoa + acetyl-CoA(4-) + FADH2(2-) + H+ + NADH(2-)  (mitochondrion)
   Genes: HGNC:4801 and HGNC:4803 and HGNC:92

228. isomerization of (C18:4)m
   3,6,9,12-octadecatetraenoylcoa => 2,6,9,12-octadecatetraenoylcoa  (mitochondrion)
   Genes: HGNC:2703

229. fatty acid beta oxidation(C22:5-->C20:4)m
   2,7,10,13,16-docosapentenoylcoa + coenzyme A(4-) + H2O + NAD(1-) => acetyl-CoA(4-) + 5,8,11,14-eicosatetraenoylcoa + H+ + NADH(2-)  (mitochondrion)
   Genes: HGNC:4801 and HGNC:4803

230. fatty acid beta oxidation(C22:6-->C20:5)m
   2,7,10,13,16,19-docosahexenoylcoa + coenzyme A(4-) + H2O + NAD(1-) => acetyl-CoA(4-) + H+ + NADH(2-) + (5Z,8Z,11Z,14Z,17Z)-icosapentaenoyl-CoA(4-)  (mitochondrion)
   Genes: HGNC:4801 and HGNC:4803 and HGNC:92

231. fatty acid beta oxidation trans(C16:2-->C14:2)m
   coenzyme A(4-) + FAD + H2O + NAD(1-) + trans7,10-hexadecadienoylcoa => acetyl-CoA(4-) + FADH2(2-) + H+ + NADH(2-) + (3E,5Z)-tetradecadienoyl-CoA(4-)  (mitochondrion)
   Genes: HGNC:4801 and HGNC:4803 and HGNC:92

232. fatty acid beta oxidation trans(C18:2-->C16:2)m
   coenzyme A(4-) + FAD + H2O + linoelaidyl coenzyme A + NAD(1-) => acetyl-CoA(4-) + FADH2(2-) + H+ + NADH(2-) + trans7,10-hexadecadienoylcoa  (mitochondrion)
   Genes: HGNC:4801 and HGNC:4803 and HGNC:92

233. fatty acid beta oxidation(C16:2-->C16:2OH)m
   FAD + H2O + trans7,10-hexadecadienoylcoa => 3-hydroxy trans7,10-hexadecadienoylcoa + FADH2(2-)  (mitochondrion)
   Genes: HGNC:4801 and HGNC:92

234. transport of 3-hydroxy trans7,10-hexadecadienoylcoa from mitochondria into cytosol
   3-hydroxy trans7,10-hexadecadienoylcoa [mitochondrion] <=> 3-hydroxy trans7,10-hexadecadienoylcoa [cytoplasm]
   Genes: HGNC:2690

235. Beta oxidation of fatty acid
   C10:1 fatty acyl-coa, derived from C18:2 + coenzyme A(4-) + FAD + H2O + NAD(1-) + NADPH(4-) => acetyl-CoA(4-) + FADH2(2-) + NADH(2-) + NADP(3-) + octanoyl-CoA(4-)  (mitochondrion)
   Genes: (HGNC:14601 and HGNC:2753 and HGNC:4801 and HGNC:4803 and HGNC:88) or (HGNC:14601 and HGNC:2753 and HGNC:4801 and HGNC:4803 and HGNC:89) or (HGNC:14601 and HGNC:2753 and HGNC:4801 and HGNC:4803 and HGNC:92) or (HGNC:2703 and HGNC:2753 and HGNC:4801 and HGNC:4803 and HGNC:88) or (HGNC:2703 and HGNC:2753 and HGNC:4801 and HGNC:4803 and HGNC:89) or (HGNC:2703 and HGNC:2753 and HGNC:4801 and HGNC:4803 and HGNC:92)

236. (S)-Hydroxyoctanoyl-CoA hydro-lyase Fatty acid elongation in mitochondria / Fatty acid metabolism EC:4.2.1.17
   trans-oct-2-enoyl-CoA + H2O => (S)-3-hydroxyoctanoyl-CoA  (mitochondrion)
   Genes: HGNC:3151 and HGNC:3247 and HGNC:4801

237. (S)-Hydroxyoctanoyl-CoA:NAD+ oxidoreductase Fatty acid elongation in mitochondria / Fatty acid metabolism EC:1.1.1.211
   (S)-3-hydroxyoctanoyl-CoA + NAD(1-) => 3-oxooctanoyl-CoA + H+ + NADH(2-)  (mitochondrion)
   Genes: HGNC:4799 or (HGNC:4801 and HGNC:4803)

238. RE2999
   trans-2-cis,cis-5,8-tetradecatrienoyl-CoA <=> (3E,5Z,8Z)-tetradecatrienoyl-CoA  (mitochondrion)
   Genes: HGNC:14601 or HGNC:2703 or HGNC:3247

239. RE3000
   (3E,5Z,8Z)-tetradecatrienoyl-CoA <=> trans-2-cis,cis-4,8-tetradecatrienoyl-CoA  (mitochondrion)
   Genes: HGNC:3149

240. RE2998
   cis,cis-myristo-5,8-dienoyl-CoA + dioxygen => trans-2-cis,cis-5,8-tetradecatrienoyl-CoA + hydrogen peroxide  (mitochondrion)
   Genes: HGNC:119

241. RE2992
   3Z,7Z,10Z-hexadecatrienoyl-CoA <=> trans,cis,cis-2,7,10-hexadecatrienoyl-CoA  (mitochondrion)
   Genes: HGNC:14601 or HGNC:2703 or HGNC:3247

242. fatty acid beta oxidation(C14:1-->C14:1OH)m
   FAD + H2O + 7-tetradecenoylcoa => 3-hydroxy tetradecenoyl-7-coa + FADH2(2-)  (mitochondrion)
   Genes: HGNC:4801 and HGNC:92

243. transport of 3-hydroxytetradecenoyl coa from mitochondria into cytosol
   3-hydroxy tetradecenoyl-7-coa [mitochondrion] <=> 3-hydroxy tetradecenoyl-7-coa [cytoplasm]
   Genes: HGNC:2690

244. (5-Glutamyl)-peptide:amino-acid 5-glutamyltransferase Arachidonic acid metabolism EC:2.3.2.2, EC 3.4.19.14
   H2O + leukotriene C4(2-) <=> L-glutamate(1-) + leukotriene D4  (cytoplasm)
   Genes: HGNC:4250 or HGNC:4251 or HGNC:4260 or HGNC:26891 or HGNC:4259 or HGNC:16437 or HGNC:18596 or HGNC:33426

245. (S)-3-Hydroxyhexadecanoyl-CoA:NAD+ oxidoreductase Fatty acid elongation in mitochondria / Fatty acid metabolism EC:1.1.1.35 EC:1.1.1.211
   (S)-3-hydroxypalmitoyl-CoA(4-) + NAD(1-) => 3-oxopalmitoyl-CoA(4-) + H+ + NADH(2-)  (peroxisome)
   Genes: HGNC:3247 or HGNC:5213

246. RE0512
   (3S)-3-hydroxylinoleoyl-CoA + NAD(1-) <=> 3-oxolinoleoyl-CoA + H+ + NADH(2-)  (peroxisome)
   Genes: HGNC:3247 or HGNC:5213

247. RE1531
   3-oxolinoleoyl-CoA + coenzyme A(4-) <=> cis,cis-palmito-7,10-dienoyl-CoA + acetyl-CoA(4-)  (peroxisome)
   Genes: HGNC:82

248. RE1517
   cis,cis-palmito-7,10-dienoyl-CoA + FAD <=> trans,cis,cis-2,7,10-hexadecatrienoyl-CoA + FADH2(2-)  (peroxisome)

249. RE1522
   trans,cis,cis-2,7,10-hexadecatrienoyl-CoA + H2O <=> (3S)-3-hydroxy-cis,cis-palmito-7,10-dienoyl-CoA  (peroxisome)
   Genes: HGNC:3247

250. RE1525
   (3S)-3-hydroxy-cis,cis-palmito-7,10-dienoyl-CoA + NAD(1-) <=> 3-oxo-cis,cis-7,10-hexadecadienoyl-CoA + H+ + NADH(2-)  (peroxisome)
   Genes: HGNC:3247 or HGNC:5213

251. RE1532
   3-oxo-cis,cis-7,10-hexadecadienoyl-CoA + coenzyme A(4-) <=> cis,cis-myristo-5,8-dienoyl-CoA + acetyl-CoA(4-)  (peroxisome)
   Genes: HGNC:82

252. RE1518
   cis,cis-myristo-5,8-dienoyl-CoA + FAD <=> trans-2-cis,cis-5,8-tetradecatrienoyl-CoA + FADH2(2-)  (peroxisome)

253. RE1521
   trans-2-cis,cis-5,8-tetradecatrienoyl-CoA + H2O <=> 3(S)-hydroxy-5Z,8Z-tetradecadienoyl-CoA  (peroxisome)
   Genes: HGNC:3247

254. RE1526
   3(S)-hydroxy-5Z,8Z-tetradecadienoyl-CoA + NAD(1-) <=> 3-oxo-cis,cis-5,8-tetradecadienoyl-CoA + H+ + NADH(2-)  (peroxisome)
   Genes: HGNC:3247 or HGNC:5213

255. RE1533
   3-oxo-cis,cis-5,8-tetradecadienoyl-CoA + coenzyme A(4-) + 4 H+ <=> (3Z,6Z)-dodecadienoyl-CoA + acetyl-CoA(4-)  (peroxisome)
   Genes: HGNC:82

256. RE1573
   (3Z,6Z)-dodecadienoyl-CoA <=> (2-trans,6-cis)-dodeca-2,6-dienoyl-CoA  (peroxisome)
   Genes: HGNC:14601 or HGNC:5213

257. RE1520
   H2O + (2-trans,6-cis)-dodeca-2,6-dienoyl-CoA <=> (3S)-3-hydroxydodec-cis-6-enoyl-CoA + 4 H+  (peroxisome)
   Genes: HGNC:3247

258. RE1527
   (3S)-3-hydroxydodec-cis-6-enoyl-CoA + NAD(1-) <=> 3-oxolaur-6-cis-enoyl-CoA + H+ + NADH(2-)  (peroxisome)
   Genes: HGNC:3247 or HGNC:5213

259. RE1534
   3-oxolaur-6-cis-enoyl-CoA + coenzyme A(4-) + 4 H+ <=> acetyl-CoA(4-) + cis-dec-4-enoyl-CoA  (peroxisome)
   Genes: HGNC:82

260. RE2988
   3-oxo-dihomo-gama-linolenoyl-CoA + coenzyme A(4-) <=> acetyl-CoA(4-) + gamma-linolenoyl-CoA(4-)  (peroxisome)
   Genes: HGNC:82

261. RE2989
   3-oxo-6Z,9Z,12Z-octadecatrienoyl-CoA + coenzyme A(4-) <=> 4Z,7Z,10Z-hexadecatrienoyl-CoA + acetyl-CoA(4-)  (peroxisome)
   Genes: HGNC:82

262. RE2994
   4Z,7Z,10Z-hexadecatrienoyl-CoA + dioxygen => 2E,4Z,7Z,10Z-hexadecatetraenoyl-CoA + hydrogen peroxide  (peroxisome)
   Genes: HGNC:119 or HGNC:120 or HGNC:121

263. RE2993
   2E,4Z,7Z,10Z-hexadecatetraenoyl-CoA + H+ + NADPH(4-) <=> 3Z,7Z,10Z-hexadecatrienoyl-CoA + NADP(3-)  (peroxisome)
   Genes: HGNC:2754

264. RE2992
   3Z,7Z,10Z-hexadecatrienoyl-CoA <=> trans,cis,cis-2,7,10-hexadecatrienoyl-CoA  (peroxisome)
   Genes: HGNC:14601 or HGNC:3247

265. RE2996
   2-trans-cis,cis,cis,cis-4,8,11,14-eicosapentaenoyl-CoA + H+ + NADPH(4-) <=> trans-3-cis-8,11,14-eicosatetraenoyl-CoA + NADP(3-)  (peroxisome)
   Genes: HGNC:2754

266. RE3002
   trans-2-cis,cis,cis-8,11,14-eicosatetraenoyl-CoA <=> trans-3-cis-8,11,14-eicosatetraenoyl-CoA  (peroxisome)
   Genes: HGNC:14601 or HGNC:3247

267. fatty acid alpha oxidation(2-Hydroxyphytanoyl-CoA)(nadp)x
   H2O + NADP(3-) + 2-hydroxyphytanoyl-CoA(4-) => formyl-CoA(4-) + 2 H+ + NADPH(4-) + pristanic acid  (peroxisome)
   Genes: HGNC:17856 and HGNC:403

268. fatty acid beta oxidation(C10:2-->C10:1)x
   (2-trans,4-cis)-deca-2,4-dienoyl-CoA + NADPH(4-) => trans-dec-3-enoyl-CoA(4-) + 3 H+ + NADP(3-)  (peroxisome)
   Genes: HGNC:2754

269. isomerization(C10:1)x
   trans-dec-3-enoyl-CoA(4-) => trans-dec-2-enoyl-CoA(4-)  (peroxisome)
   Genes: HGNC:14601 or HGNC:3247

270. fatty acid beta oxidation(C10:1-->C8:0)x
   coenzyme A(4-) + trans-dec-2-enoyl-CoA(4-) + H2O + NAD(1-) => acetyl-CoA(4-) + H+ + NADH(2-) + octanoyl-CoA(4-)  (peroxisome)
   Genes: HGNC:3247 and HGNC:5213 and HGNC:82

271. RE3158
   3-oxo-all-cis-6,9,12,15,18-tetracosapentaenoyl-CoA + coenzyme A(4-) <=> Adrenoyl-CoA + acetyl-CoA(4-)  (peroxisome)
   Genes: HGNC:82

272. RE2987
   3(S)-hydroxy-dihomo-gama-linolenoyl-CoA + NAD(1-) <=> 3-oxo-dihomo-gama-linolenoyl-CoA + H+ + NADH(2-)  (peroxisome)
   Genes: HGNC:3247 or HGNC:5213

273. RE2991
   3(S)-hydroxy-6Z,9Z,12Z-octadecatrienoyl-CoA + NAD(1-) <=> 3-oxo-6Z,9Z,12Z-octadecatrienoyl-CoA + H+ + NADH(2-)  (peroxisome)
   Genes: HGNC:3247 or HGNC:5213

274. RE3076
   H2O + NAD(1-) + Pristanal c <=> 2 H+ + NADH(2-) + pristanic acid  (peroxisome)

275. RE3082
   3(R)-hydroxy-pristanoyl-CoA + NAD(1-) <=> 3-oxopristanoyl-CoA(4-) + H+ + NADH(2-)  (peroxisome)
   Genes: HGNC:3247 or HGNC:5213

276. RE3156
   3(S)-hydroxy-tetracosa-6,9,12,15,18-all-cis-pentaenoyl-CoA + NAD(1-) <=> 3-oxo-all-cis-6,9,12,15,18-tetracosapentaenoyl-CoA + H+ + NADH(2-)  (peroxisome)
   Genes: HGNC:3247 or HGNC:5213

277. fatty acid activation(C15)x
   ATP(4-) + coenzyme A(4-) + pristanic acid => AMP(2-) + diphosphate(3-) + pristanoyl-CoA  (peroxisome)
   Genes: HGNC:10996

278. RE3074
   (2R,6S,10S)-pristanate + ATP(4-) + coenzyme A(4-) <=> (2S)-pristanoyl-CoA + AMP(2-) + diphosphate(3-)  (peroxisome)
   Genes: HGNC:10996 or HGNC:16496 or HGNC:16526 or HGNC:3569 or HGNC:3570 or HGNC:3571

279. fatty acid beta oxidation(C15br-->C13br)x
   coenzyme A(4-) + H2O + NAD(1-) + dioxygen + pristanoyl-CoA => hydrogen peroxide + H+ + NADH(2-) + propionyl-CoA(4-) + 4,8,12-trimethyltridecanoyl-CoA(4-)  (peroxisome)
   Genes: HGNC:121 and HGNC:3247 and HGNC:5213 and HGNC:82

280. fatty acid beta oxidation(C13br-->C11br)x
   coenzyme A(4-) + H2O + NAD(1-) + dioxygen + 4,8,12-trimethyltridecanoyl-CoA(4-) => acetyl-CoA(4-) + hydrogen peroxide + H+ + NADH(2-) + 2,6,10-trimethyl undecanoylcoa  (peroxisome)
   Genes: HGNC:121 and HGNC:3247 and HGNC:5213 and HGNC:82

281. fatty acid beta oxidation(C11br-->C9br)x
   coenzyme A(4-) + H2O + NAD(1-) + dioxygen + 2,6,10-trimethyl undecanoylcoa => 4,8 dimethylnonanoyl-CoA + hydrogen peroxide + H+ + NADH(2-) + propionyl-CoA(4-)  (peroxisome)
   Genes: HGNC:121 and HGNC:3247 and HGNC:5213 and HGNC:82

282. Peroxisomal lumped long chain fatty acid oxidation
   coenzyme A(4-) + H2O + NAD(1-) + dioxygen + pristanoyl-CoA => C13 (trimethyl) fatty acyl-coa + hydrogen peroxide + H+ + NADH(2-) + propionyl-CoA(4-)  (peroxisome)
   Genes: (HGNC:10606 and HGNC:121 and HGNC:2754 and (HGNC:3247 or HGNC:5213)) or (HGNC:121 and HGNC:2754 and (HGNC:3247 or HGNC:5213) and HGNC:82)

283. Peroxisomal lumped long chain fatty acid oxidation
   C13 (trimethyl) fatty acyl-coa + coenzyme A(4-) + H2O + NAD(1-) + dioxygen => acetyl-CoA(4-) + C11 (trimethyl) fatty acyl-coa + hydrogen peroxide + H+ + NADH(2-)  (peroxisome)
   Genes: (HGNC:10606 and HGNC:121 and HGNC:2754 and (HGNC:3247 or HGNC:5213)) or (HGNC:121 and HGNC:2754 and (HGNC:3247 or HGNC:5213) and HGNC:82)

284. Peroxisomal lumped long chain fatty acid oxidation
   C11 (trimethyl) fatty acyl-coa + coenzyme A(4-) + H2O + NAD(1-) + dioxygen => 4,8 dimethylnonanoyl-CoA + hydrogen peroxide + H+ + NADH(2-) + propionyl-CoA(4-)  (peroxisome)
   Genes: (HGNC:10606 and HGNC:121 and HGNC:2754 and (HGNC:3247 or HGNC:5213)) or (HGNC:121 and HGNC:2754 and (HGNC:3247 or HGNC:5213) and HGNC:82)

285. Octanoyl-CoA:L-carnitine O-octanoyltransferase EC:2.3.1.137
   (R)-carnitine + octanoyl-CoA(4-) => O-octanoyl-L-carnitine + coenzyme A(4-)  (peroxisome)
   Genes: HGNC:2366

286. Palmitoyl-CoA:L-carnitine O-palmitoyltransferase Fatty acid metabolism EC:2.3.1.21
   O-malonylcarnitine + coenzyme A(4-) => (R)-carnitine + H+ + malonyl-CoA(5-)  (peroxisome)
   Genes: HGNC:2342 or HGNC:2366

287. Palmitoyl-CoA:L-carnitine O-palmitoyltransferase Fatty acid metabolism EC:2.3.1.21
   (R)-carnitine + linoleoyl-CoA => coenzyme A(4-) + O-linoelaidylcarnitine  (peroxisome)

288. fatty acid beta oxidation(C10:2-->C8:1)x
   2,7-decadienoylcoa + coenzyme A(4-) + H2O + NAD(1-) => acetyl-CoA(4-) + H+ + NADH(2-) + 5-octenoylcoa  (peroxisome)
   Genes: HGNC:3247 and HGNC:5213 and HGNC:82

289. fatty acid beta oxidation(C8:1-->C6:1)x
   coenzyme A(4-) + H2O + NAD(1-) + dioxygen + 5-octenoylcoa => acetyl-CoA(4-) + hydrogen peroxide + H+ + 3-hexenoylcoa + NADH(2-)  (peroxisome)
   Genes: HGNC:119 and HGNC:3247 and HGNC:5213 and HGNC:82

290. isomerization(C6:1)x
   4 H+ + 3-hexenoylcoa => trans-hex-2-enoyl-CoA  (peroxisome)
   Genes: HGNC:14601 or HGNC:3247

291. fatty acid beta oxidation(C6:1-->C4:0)x
   coenzyme A(4-) + H2O + trans-hex-2-enoyl-CoA + NAD(1-) => acetyl-CoA(4-) + butyryl-CoA(4-) + 5 H+ + NADH(2-)  (peroxisome)
   Genes: HGNC:3247 and HGNC:5213 and HGNC:82

292. fatty acid beta oxidation(C10DC-->C8DC)
   coenzyme A(4-) + H2O + NAD(1-) + dioxygen + sebacoylcoa => acetyl-CoA(4-) + hydrogen peroxide + H+ + NADH(2-) + suberylcoa  (peroxisome)
   Genes: HGNC:119 and HGNC:3247 and HGNC:5213 and HGNC:82

293. fatty acid beta oxidation(C8DC-->C6DC)x
   coenzyme A(4-) + H2O + NAD(1-) + dioxygen + suberylcoa => acetyl-CoA(4-) + adipoyl-CoA + hydrogen peroxide + H+ + NADH(2-)  (peroxisome)
   Genes: HGNC:119 and HGNC:3247 and HGNC:5213 and HGNC:82

294. fatty acid beta oxidation(C6DC-->C4DC)x
   adipoyl-CoA + coenzyme A(4-) + H2O + NAD(1-) + dioxygen => acetyl-CoA(4-) + hydrogen peroxide + H+ + NADH(2-) + succinyl-CoA(5-)  (peroxisome)
   Genes: HGNC:119 and HGNC:3247 and HGNC:5213 and HGNC:82

295. thioesterification of succinyl coa for release into cytosol, EC 3.1.2.3
   H2O + succinyl-CoA(5-) => coenzyme A(4-) + H+ + succinate(2-)  (peroxisome)
   Genes: HGNC:15919 or HGNC:19748

296. fatty acid beta xoidation(C12:1-->C10)x
   coenzyme A(4-) + trans-dodec-2-enoyl-CoA(4-) + H2O + NAD(1-) => acetyl-CoA(4-) + decanoyl-CoA(4-) + H+ + NADH(2-)  (peroxisome)
   Genes: HGNC:3247 and HGNC:5213 and HGNC:82

297. Beta oxidation of long chain fatty acid
   coenzyme A(4-) + decanoyl-CoA(4-) + H2O + NAD(1-) + dioxygen => acetyl-CoA(4-) + hydrogen peroxide + H+ + NADH(2-) + octanoyl-CoA(4-)  (peroxisome)
   Genes: (HGNC:10606 and HGNC:119 and (HGNC:3247 or HGNC:5213)) or (HGNC:119 and (HGNC:3247 or HGNC:5213) and HGNC:82)

298. fatty acid beta oxidation(C8-->C6)x
   coenzyme A(4-) + H2O + NAD(1-) + dioxygen + octanoyl-CoA(4-) => acetyl-CoA(4-) + hydrogen peroxide + H+ + hexanoyl-CoA(4-) + NADH(2-)  (peroxisome)
   Genes: HGNC:119 and HGNC:3247 and HGNC:5213 and HGNC:82

299. fatty acid beta oxidation(C12:3-->C10:2)x
   2,6,9-dodecatrienoylcoa + coenzyme A(4-) + H2O + NAD(1-) => acetyl-CoA(4-) + 4,7-decadienoylcoa + H+ + NADH(2-)  (peroxisome)
   Genes: HGNC:3247 and HGNC:5213 and HGNC:82

300. fatty acid beta oxidation(C10:2-->C10:3)x
   4,7-decadienoylcoa + dioxygen => 2,4,7-decatrienoylcoa + hydrogen peroxide  (peroxisome)
   Genes: HGNC:119

301. fatty acid beta oxidation(C10:3-->C10:2)x
   2,4,7-decatrienoylcoa + H+ + NADPH(4-) => 3,7-decadienoylcoa + NADP(3-)  (peroxisome)
   Genes: HGNC:2754

302. isomerization(C10:2)x
   3,7-decadienoylcoa => 2,7-decadienoylcoa  (peroxisome)
   Genes: HGNC:14601 or HGNC:3247

Subsystem: Fatty acid oxidation